Triacylglycerol Metabolism TG(10:0/15:0/18:1(9Z)) (SMP0006778, PW007636)

Organism: Saccharomyces cerevisiae
Category: Metabolite Pathway / Metabolic

Summary:
A triglyceride (TG, triacylglycerol, TAG, or triacylglyceride) is an ester derived from glycerol and three fatty acids. The biosynthesis of triacylglycerol is localized to the endoplasmic reticulum membrane and starts with glycerol 3-phosphate reacting with acyl-CoA through a glycerol-3-phosphate O-acyltransferase resulting in the release of lysophosphatidic acid (LPA). This, in turn, reacts with an acyl-CoA through a lipase complex resulting in the release of CoA and phosphatidic acid. Phosphatidic acid reacts with water through a phosphatidic acid phosphohydrolase 1 resulting in the release of a phosphate and a diacylglycerol. This reaction can be reversed through a CTP-dependent diacylglycerol kinase. The diacylglycerol reacts in the endoplasmic reticulum with an acyl-CoA through a diacylglycerol O-acyltransferase resulting in the release of coenzyme A and a triacylglycerol. Triacylglycerol metabolism begins with a reaction with water through lipase resulting in the release of a fatty acid, hydrogen ion, and a diacylglycerol. Diacylglycerol then reacts with a lipase 3 resulting in the release of a fatty acid and a monoacylglycerol. Monoacylglycerol reacts with monoglyceride lipase resulting in the release of a fatty acid in glycerol.

Proteins:
Lipase 3 (TGL3, P40308); Lipase 2 (TGL2, P54857); Lipase 5 (TGL5, Q12043); Lipase 4 (TGL4, P36165); Diacylglycerol O-acyltransferase 1 (DGA1, Q08650); Sterol esterase TGL1 (TGL1, P34163); Monoglyceride lipase (YJU3, P28321); Glycerol-3-phosphate O-acyltransferase 2 (GPT2, P36148); Glycerol-3-phosphate O-acyltransferase 1 (SCT1, P32784); acyl-CoA:lyso-phospholipid acyltransferase (ALE1, Q08548); Probable 1-acyl-sn-glycerol-3-phosphate acyltransferase (SLC1, P33333); Lysophosphatidic acid:oleoyl-CoA acyltransferase 1 (LOA1, Q06508); glycerol-3-phosphate O-acyltransferase / dihydroxyacetone phosphate acyltransferase (GPT2, P36148); CTP-dependent diacylglycerol kinase 1 (DGK1, Q12382); Phosphatidic acid phosphohydrolase 1 (PAH1, P32567)

Metabolites:
CDP; Coenzyme A; Cytidine triphosphate; DG(10:0/18:1(9Z)/0:0); Fatty Acid; Glycerol; Glycerol 3-phosphate; Hydrogen Ion; LPA(10:0/0:0); MG(15:0/0:0/0:0); PA(10:0/18:1(9Z)); Palmitic acid; Phosphate; TG(10:0/15:0/18:1(9Z)); Water; long-chain fatty acyl-CoA

Reactions and transport:
1. long-chain fatty acyl-CoA + Glycerol 3-phosphate => Coenzyme A + LPA(10:0/0:0); catalysed by Glycerol-3-phosphate O-acyltransferase (GPT2, SCT1); EC 2.3.1.15,2.3.1.42
2. LPA(10:0/0:0) + long-chain fatty acyl-CoA => Coenzyme A + PA(10:0/18:1(9Z)); catalysed by oleoyl-CoA: lysophosphatidate acyltransferase (LOA1, ALE1, TGL4, SLC1, TGL5); EC 2.3.1.23,2.3.1.51
3. Water + PA(10:0/18:1(9Z)) => DG(10:0/18:1(9Z)/0:0) + Phosphate; catalysed by Phosphatidic acid phosphohydrolase 1 (PAH1); EC 3.1.3.4
4. Water + DG(10:0/18:1(9Z)/0:0) => Palmitic acid + MG(15:0/0:0/0:0) + Hydrogen Ion; catalysed by Lipase 3 (TGL3); EC 3.1.1.3
5. DG(10:0/18:1(9Z)/0:0) + MG(15:0/0:0/0:0) => TG(10:0/15:0/18:1(9Z))
6. Water + TG(10:0/15:0/18:1(9Z)) => DG(10:0/18:1(9Z)/0:0) + Hydrogen Ion + Fatty Acid; catalysed by triacylglycerol lipase complex (TGL3, TGL4, TGL5, TGL1, TGL2); EC 3.1.1.13
7. DG(10:0/18:1(9Z)/0:0) + long-chain fatty acyl-CoA => Coenzyme A + TG(10:0/15:0/18:1(9Z)); catalysed by Diacylglycerol O-acyltransferase 1 (DGA1); EC 2.3.1.20,2.3.1.22
8. Cytidine triphosphate + DG(10:0/18:1(9Z)/0:0) => CDP + Hydrogen Ion + PA(10:0/18:1(9Z)); catalysed by CTP-dependent diacylglycerol kinase 1 (DGK1); EC 2.7.1.174
9. Water + MG(15:0/0:0/0:0) => Glycerol + Palmitic acid + Hydrogen Ion; catalysed by Monoglyceride lipase (YJU3); EC 3.1.1.23
10. long-chain fatty acyl-CoA + Glycerol 3-phosphate => Coenzyme A + LPA(10:0/0:0); catalysed by glycerol-3-phosphate O-acyltransferase / dihydroxyacetone phosphate acyltransferase (GPT2); EC 2.3.1.15,2.3.1.42

References:
PMID 10515935, PMID 16916618, PMID 16267052, PMID 22345606, PMID 11544256, PMID 8196765, PMID 24374639, PMID 7608137, PMID 1332308, PMID 9169874, PMID 8972579, PMID 8203164, PMID 8408076, PMID 9169867